Path2Models BMID000000140660: Valine, leucine and isoleucine biosynthesis
Organism: Arcobacter butzleri (strain RM4018)
24 reactions and 23 genes.
The model assigns no subsystems; reactions are grouped by the KEGG pathway of their KEGG reaction, so a group may be only a fragment of its pathway. Arrows are two-way because the pipeline did not curate directions.

1. R03898, EC 4.2.1.35
   H2O + citraconate(2-) <=> D-erythro-3-methylmalate(2-)  (intracellular)
   Genes: leuC or ABU_RS05070

2. (2R,3S)-3-methylmalate:NAD+ oxidoreductase, EC 1.1.1.85, 1.1.1.n5
   NADH(2-) + CO(2) + 2-oxobutanoate <=> D-erythro-3-methylmalate(2-) + NAD(+)  (intracellular)
   Genes: leuB

3. 3-Isopropylmalate:NAD+ oxidoreductase, EC 1.1.1.85
   H(+) + NADH(2-) + (2S)-2-isopropyl-3-oxosuccinate(2-) <=> NAD(+) + (2R,3S)-3-isopropylmalate(2-)  (intracellular)
   Genes: leuB or MetaCyc_GHWO_1011_MONOMER

4. 3-Isopropylmalate hydro-lyase, EC 4.2.1.33
   (2R,3S)-3-isopropylmalate(2-) <=> 2-isopropylmaleate(2-) + H2O  (intracellular)
   Genes: leuC or ABU_RS05070 or MetaCyc_GHWO_79_MONOMER or MetaCyc_GHWO_1010_MONOMER

5. 2-Isopropylmalate hydro-lyase, EC 4.2.1.33
   (2S)-2-isopropylmalate(2-) <=> 2-isopropylmaleate(2-) + H2O  (intracellular)
   Genes: leuC or ABU_RS05070 or MetaCyc_GHWO_79_MONOMER or MetaCyc_GHWO_1010_MONOMER

6. L-leucine:NAD+ oxidoreductase (deaminating), EC 1.4.1.9
   H(+) + NADH(2-) + NH4(+) + 4-methyl-2-oxopentanoate <=> L-leucine zwitterion + H2O + NAD(+)  (intracellular)
   Genes: ABU_RS00595

7. L-Leucine:2-oxoglutarate aminotransferase, EC 2.6.1.42, 2.6.1.6, 2.6.1.67
   4-methyl-2-oxopentanoate + L-glutamate <=> L-leucine zwitterion + 2-oxoglutarate  (intracellular)
   Genes: ABU_RS00595 or MetaCyc_GHWO_118_MONOMER

8. L-Valine:2-oxoglutarate aminotransferase, EC 2.6.1.42, 2.6.1.6
   3-methyl-2-oxobutanoate + L-glutamate <=> L-valine zwitterion + 2-oxoglutarate  (intracellular)
   Genes: ABU_RS00595 or MetaCyc_GHWO_118_MONOMER

9. L-Isoleucine:2-oxoglutarate aminotransferase, EC 2.6.1.42, 2.6.1.67
   2-oxoglutarate + L-isoleucine zwitterion <=> (S)-3-methyl-2-oxovalerate + L-glutamate  (intracellular)
   Genes: ABU_RS00595 or MetaCyc_GHWO_118_MONOMER

10. (R)-2,3-Dihydroxy-3-methylpentanoate hydro-lyase, EC 4.2.1.9
   H2O + (S)-3-methyl-2-oxovalerate <=> (2R,3R)-2,3-dihydroxy-3-methylpentanoate  (intracellular)
   Genes: ilvD or MetaCyc_GHWO_2098_MONOMER

11. (R)-2,3-Dihydroxy-3-methylpentanoate:NADP+ oxidoreductase (isomerizing), EC 1.1.1.86
   H(+) + (R)-3-hydroxy-3-methyl-2-oxopentanoate + NADPH <=> (2R,3R)-2,3-dihydroxy-3-methylpentanoate + NADP(+)  (intracellular)
   Genes: ilvC

12. (R)-2,3-Dihydroxy-3-methylbutanoate:NADP+ oxidoreductase (isomerizing), EC 1.1.1.86
   H(+) + 3-hydroxy-3-methyl-2-oxobutanoate + NADPH <=> NADP(+) + 2,3-dihydroxy-3-methylbutanoate  (intracellular)
   Genes: ilvC

13. 2,3-Dihydroxy-3-methylbutanoate hydro-lyase, EC 4.2.1.9
   2,3-dihydroxy-3-methylbutanoate <=> H2O + 3-methyl-2-oxobutanoate  (intracellular)
   Genes: ilvD or MetaCyc_GHWO_2098_MONOMER

14. acetyl-CoA:3-methyl-2-oxobutanoate C-acetyltransferase (thioester-hydrolysing, carboxymethyl-forming), EC 2.3.3.13, 4.1.3.12
   H2O + acetyl-CoA(4-) + 3-methyl-2-oxobutanoate <=> H(+) + CoA + (2S)-2-isopropylmalate(2-)  (intracellular)
   Genes: ABU_RS02280 or ABU_RS07850 or MetaCyc_GHWO_455_MONOMER or MetaCyc_GHWO_1568_MONOMER

15. L-Valine:pyruvate aminotransferase, EC 2.6.1.66
   3-methyl-2-oxobutanoate + L-alanine zwitterion <=> L-valine zwitterion + pyruvate  (intracellular)
   Genes: ABU_RS00595

16. pyruvate:2-oxobutanoate acetaldehydetransferase (decarboxylating), EC 2.2.1.6, 4.1.3.18
   H(+) + 2-oxobutanoate + pyruvate <=> (S)-2-hydroxy-2-ethyl-3-oxobutanoate + CO(2)  (intracellular)
   Genes: ABU_RS05790 or ilvN or ABU_RS10715 or MetaCyc_GHWO_1154_MONOMER or MetaCyc_GHWO_1155_MONOMER or MetaCyc_GHWO_2147_MONOMER

17. (S)-2-Aceto-2-hydroxybutanoate:NADP+ oxidoreductase (isomerizing), EC 1.1.1.86, 5.4.99.3
   (S)-2-hydroxy-2-ethyl-3-oxobutanoate <=> (R)-3-hydroxy-3-methyl-2-oxopentanoate  (intracellular)
   Genes: ilvC

18. pyruvate:pyruvate acetaldehydetransferase (decarboxylating), EC 2.2.1.6, 4.1.3.18
   H(+) + 2 pyruvate <=> CO(2) + 2-acetyllactate  (intracellular)
   Genes: ABU_RS05790 or ilvN or ABU_RS10715 or MetaCyc_GHWO_1154_MONOMER or MetaCyc_GHWO_1155_MONOMER or MetaCyc_GHWO_2147_MONOMER

19. 2-Acetolactate methylmutase, EC 1.1.1.86, 5.4.99.3
   3-hydroxy-3-methyl-2-oxobutanoate <=> 2-acetyllactate  (intracellular)
   Genes: ilvC

20. R01652, EC 1.1.1.85
   H(+) + (2S)-2-isopropyl-3-oxosuccinate(2-) <=> CO(2) + 4-methyl-2-oxopentanoate  (intracellular)
   Genes: leuB

21. L-Valine:NAD+ oxidoreductase(deaminating), EC 1.4.1.23, 1.4.1.9
   H(+) + NADH(2-) + NH4(+) + 3-methyl-2-oxobutanoate <=> L-valine zwitterion + H2O + NAD(+)  (intracellular)
   Genes: ABU_RS00595

22. L-Isoleucine:NAD+ oxidoreductase(deaminating), EC 1.4.1.9
   H2O + L-isoleucine zwitterion + NAD(+) <=> H(+) + NADH(2-) + NH4(+) + (S)-3-methyl-2-oxovalerate  (intracellular)
   Genes: ABU_RS00595

23. L-threonine ammonia-lyase (2-oxobutanoate-forming), EC 4.3.1.19
   NH4(+) + 2-oxobutanoate <=> L-threonine zwitterion  (intracellular)
   Genes: ilvA or MetaCyc_GHWO_2027_MONOMER

24. (R)-2-Methylmalate hydro-lyase, EC 4.2.1.35
   H2O + citraconate(2-) <=> D-citramalate(2-)  (intracellular)
   Genes: leuC or ABU_RS05070